blankName (saracardoso/Metabolic_Models): Beta oxidation of di-unsaturated fatty acids (n-6) (mitochondrial)
Organism: Homo sapiens
19 reactions and 16 genes.

reaction | equation | compartment | EC | gene rule | PMID
MAR03275 | FAD + linoleoyl-CoA -> FADH2 + trans,cis,cis-2,9,12-octadecatrienoyl-CoA | mitochondria | 1.3.8.7, 1.3.8.8, 1.3.8.9, 1.3.99.- | ACADVL or ACADL or ACADM or ACAD9 | 8973539, 10407780, 11356167
MAR03277 | H2O + trans,cis,cis-2,9,12-octadecatrienoyl-CoA -> (3S)-3-hydroxylinoleoyl-CoA | mitochondria | 4.2.1.17 | HADHA and EHHADH and ECHS1 | 9920399, 10407780, 7923814, 9568246
MAR03278 | (3S)-3-hydroxylinoleoyl-CoA + NAD+ -> 3-oxolinoleoyl-CoA + H+ + NADH | mitochondria | 1.1.1.35, 1.1.1.211 | HSD17B10 and HADHA and HADH | 7846063
MAR03279 | 3-oxolinoleoyl-CoA + CoA -> acetyl-CoA + cis,cis-palmito-7,10-dienoyl-CoA | mitochondria | 2.3.1.16, 1.1.1.211 | HADHA and HADHB and ACAA2 | 10407780, 9920399, 7923814, 9568246
MAR03280 | cis,cis-palmito-7,10-dienoyl-CoA + FAD -> FADH2 + trans,cis,cis-2,7,10-hexadecatrienoyl-CoA | mitochondria | 1.3.8.7, 1.3.8.8, 1.3.8.9, 1.3.99.- | ACADVL or ACADL or ACADM or ACAD9 | 8973539, 10407780, 11356167
MAR03281 | H2O + trans,cis,cis-2,7,10-hexadecatrienoyl-CoA -> (3S)-3-hydroxy-cis,cis-palmito-7,10-dienoyl-CoA | mitochondria | 4.2.1.17 | HADHA and EHHADH and ECHS1 | 9920399, 9568246, 7923814, 10407780, 7775433, 10407780
MAR03282 | (3S)-3-hydroxy-cis,cis-palmito-7,10-dienoyl-CoA + NAD+ -> 3-oxo-cis,cis-7,10-hexadecadienoyl-CoA + H+ + NADH | mitochondria | 1.1.1.35, 1.1.1.211 | HSD17B10 and HADHA and HADH | 10407780, 7775433
MAR03283 | 3-oxo-cis,cis-7,10-hexadecadienoyl-CoA + CoA -> acetyl-CoA + cis,cis-myristo-5,8-dienoyl-CoA | mitochondria | 2.3.1.16, 1.1.1.211 | HADHA and HADHB and ACAA2 | 10407780, 9568246, 7923814, 9920399, 7775433, 10407780
MAR03284 | cis,cis-myristo-5,8-dienoyl-CoA + FAD -> FADH2 + trans-2-cis,cis-5,8-tetradecatrienoyl-CoA | mitochondria | 1.3.8.7, 1.3.8.8, 1.3.8.9, 1.3.99.- | ACADVL or ACADL or ACADM or ACAD9 | 8973539, 10407780, 11356167
MAR03285 | H2O + trans-2-cis,cis-5,8-tetradecatrienoyl-CoA -> 3(S)-hydroxy-(5Z,8Z)-tetradecadienoyl-CoA | mitochondria | 4.2.1.17 | HADHA and EHHADH and ECHS1 | -
MAR03286 | 3(S)-hydroxy-(5Z,8Z)-tetradecadienoyl-CoA + NAD+ -> 3-oxo-cis,cis-5,8-tetradecadienoyl-CoA + H+ + NADH | mitochondria | 1.1.1.35, 1.1.1.211 | HSD17B10 and HADHA and HADH | -
MAR03287 | 3-oxo-cis,cis-5,8-tetradecadienoyl-CoA + CoA -> acetyl-CoA + cis,cis-3,6-dodecadienoyl-CoA | mitochondria | 2.3.1.16, 1.1.1.211 | HADHA and HADHB and ACAA2 | -
MAR03288 | cis,cis-3,6-dodecadienoyl-CoA -> trans,cis-lauro-2,6-dienoyl-CoA | mitochondria | 5.3.3.8, 5.3.3.- | ECH1 or ECI1 or ECI2 or EHHADH | 10407780
MAR03290 | H2O + trans,cis-lauro-2,6-dienoyl-CoA -> (3S)-3-hydroxydodec-cis-6-enoyl-CoA | mitochondria | 4.2.1.17 | HADHA and EHHADH and ECHS1 | 9920399, 10407780, 7923814, 9568246
MAR03292 | (3S)-3-hydroxydodec-cis-6-enoyl-CoA + NAD+ -> 3-oxolaur-6-cis-enoyl-CoA + H+ + NADH | mitochondria | 1.1.1.35, 1.1.1.211 | HSD17B10 and HADHA and HADH | -
MAR03293 | 3-oxolaur-6-cis-enoyl-CoA + CoA -> 4-cis-decenoyl-CoA + acetyl-CoA | mitochondria | 2.3.1.16, 1.1.1.211 | HADHA and HADHB and ACAA2 | 7923814, 9920399, 10407780, 9568246
MAR03294 | 4-cis-decenoyl-CoA + FAD -> 2-trans-4-cis-decadienoyl-CoA + FADH2 | mitochondria | 1.3.8.7, 1.3.8.8, 1.3.8.9, 1.3.99.- | ACADVL or ACADL or ACADM or ACAD9 | 8973539, 10407780, 11356167
MAR03296 | 2-trans-4-cis-decadienoyl-CoA + H+ + NADH -> NAD+ + trans-3-decenoyl-CoA | mitochondria | 1.3.1.34 | DECR1 or DECR2 | 7775433, 11356164
MAR03298 | (2E)-decenoyl-CoA <-> trans-3-decenoyl-CoA | mitochondria | 5.3.3.8 | ECI1 or ECI2 | 11356164, 7775433

Genes: ACADVL, ACADL, ACADM, ACAD9, HADHA, EHHADH, ECHS1, HSD17B10, HADH, HADHB, ACAA2, ECH1, ECI1, ECI2, DECR1, DECR2